Glutathione metabolism in Methylophaga sp. (strain JAM1)
Subsystem of Path2Models BMID000000142194, a genome-scale metabolic model of Methylophaga sp. (strain JAM1). It holds 15 reactions and 11 genes.
The model assigns no subsystems; reactions are grouped by the KEGG pathway of their KEGG reaction, so a group may be only a fragment of its pathway. Arrows are two-way because the pipeline did not curate directions.

1. 6-phospho-D-gluconate:NADP+ 2-oxidoreductase (decarboxylating) (MNXR2793_i), EC 1.1.1.-, 1.1.1.44
   CO(2) + D-ribulose 5-phosphate(2-) + NADPH <-> 6-phosphonatooxy-D-gluconate + NADP(+)  (intracellular)
   Genes: Q7A_767

2. D-glucose-6-phosphate:NADP+ 1-oxidoreductase (MNXR2456_i), EC 1.1.1.49
   H(+) + 6-O-phosphono-D-glucono-1,5-lactone + NADPH <-> NADP(+) + beta-D-glucose 6-phosphate(2-)  (intracellular)
   Genes: Q7A_2931

3. Isocitrate:NADP+ oxidoreductase (decarboxylating) (MNXR31729_i), EC 1.1.1.42
   CO(2) + 2-oxoglutarate + NADPH <-> NADP(+) + isocitrate(3-)  (intracellular)
   Genes: Q7A_266

4. glutathione:NADP+ oxidoreductase (MNXR2826_i), EC 1.6.4.2, 1.8.1.7
   H(+) + glutathione disulfide(2-) + NADPH <-> NADP(+) + 2 glutathione  (intracellular)
   Genes: Q7A_404

5. glutathione:hydrogen-peroxide oxidoreductase (MNXR2828_i), EC 1.11.1.9
   hydrogen peroxide + 2 glutathione <-> glutathione disulfide(2-) + 2 H2O  (intracellular)
   Genes: Q7A_2122

6. gamma-L-glutamyl-L-cysteine:glycine ligase (ADP-forming) (MNXR2832_i), EC 6.3.2.3
   H(+) + glutathione + ADP + phosphate <-> glycine + ATP + L-gamma-glutamyl-L-cysteinate(1-)  (intracellular)
   Genes: Q7A_606

7. L-glutamate:L-cysteine gamma-ligase (ADP-forming) (MNXR32879_i), EC 6.3.2.2
   H(+) + L-gamma-glutamyl-L-cysteinate(1-) + ADP + phosphate <-> ATP + L-cysteine zwitterion + L-glutamate  (intracellular)
   Genes: Q7A_34

8. L-cysteinylglycine dipeptidase (MNXR718_i), EC 3.4.11.1, 3.4.11.2, 3.4.11.23, 3.4.13.-, 3.4.13.18, 3.4.13.3
   H2O + L-cysteinylglycine <-> glycine + L-cysteine zwitterion  (intracellular)
   Genes: Q7A_1611 or Q7A_2222

9. R04951 (MNXR15854_i), EC 3.4.11.1, 3.4.11.2, 3.4.11.23, 3.4.13.-
   H2O + R-S-Cysteinylglycine <-> S-alkyl-L-cysteine + glycine  (intracellular)
   Genes: Q7A_1611 or Q7A_2222

10. (5-Glutamyl)-peptide:amino-acid 5-glutamyltransferase (MNXR48635_i), EC 2.3.2.2
   H2O + R-S-Glutathione <-> H(+) + R-S-Cysteinylglycine + L-glutamate  (intracellular)
   Genes: Q7A_1232

11. glutathione gamma-glutamylaminopeptidase (MNXR31648_i), EC 2.3.2.2, 3.4.11.4, 3.4.19.13
   H2O + glutathione <-> L-cysteinylglycine + L-glutamate  (intracellular)
   Genes: Q7A_1232

12. glutathione:L-amino-acid 5-glutamyltransferase (MNXR54737_i), EC 2.3.2.2
   H(+) + an L-amino acid + glutathione <-> 5-L-glutamyl amino acid + L-cysteinylglycine  (intracellular)
   Genes: Q7A_1232

13. S-adenosylmethioninamine:spermidine 3-aminopropyltransferase (MNXR4895_i), EC 2.5.1.16, 2.5.1.22
   H(+) + 5'-S-methyl-5'-thioadenosine + spermine(4+) <-> spermidine(3+) + S-adenosylmethioninaminium  (intracellular)
   Genes: Q7A_1679

14. S-adenosylmethioninamine:putrescine 3-aminopropyltransferase (MNXR4892_i), EC 2.5.1.16
   H(+) + spermidine(3+) + 5'-S-methyl-5'-thioadenosine <-> putrescine + S-adenosylmethioninaminium  (intracellular)
   Genes: Q7A_1679

15. S-adenosylmethioninamine:cadaverine 3-aminopropyltransferase (MNXR60752_i), EC 2.5.1.16
   H(+) + 5'-S-methyl-5'-thioadenosine + aminopropylcadaverine <-> S-adenosylmethioninaminium + cadaverine  (intracellular)
   Genes: Q7A_1679